output_orthofinder_from_HS (PaulineGHG/aucomana): UDP-N-acetylmuramoyl-pentapeptide biosynthesis I (meso-diaminopimelate containing)
Organism: an organism or community that the file does not name
8 reactions and 10 genes.

- 2 D-alanine + ATP -> H+ + D-alanyl-D-alanine + phosphate + ADP in the cytosol. D-alanine--D-alanine ligase B, encoded by (SF0232) or (SF0089).
- UDP-N-acetyl-α-D-muramoyl-L-alanyl-γ-D-glutamyl-meso-2,6-diaminopimelate + ATP + D-alanyl-D-alanine -> H+ + UDP-N-acetyl-α-D-muramoyl-L-alanyl-γ-D-glutamyl-meso-2,6-diaminopimeloyl-D-alanyl-D-alanine + phosphate + ADP in the cytosol. UDP-N-acetylmuramoyl-L-alanyl-D-glutamyl-meso-2,6-diaminopimelate ligase, encoded by SF0083.
- L-glutamate <-> D-glutamate in the cytosol. glutamate racemase, encoded by SF2500 and SF4049.
- UDP-N-acetyl-α-D-muramoyl-L-alanine + ATP + D-glutamate -> UDP-N-acetyl-α-D-muramoyl-L-alanyl-D-glutamate + phosphate + ADP + H+ in the cytosol. UDP-N-acetylmuramoylalanine--D-glutamate ligase, encoded by SF0085.
- UDP-N-acetyl-α-D-muramoyl-L-alanyl-D-glutamate + ATP + meso-diaminopimelate -> UDP-N-acetyl-α-D-muramoyl-L-alanyl-γ-D-glutamyl-meso-2,6-diaminopimelate + phosphate + ADP + H+ in the cytosol. UDP-N-acetylmuramoylalanyl-D-glutamate--2, 6-diaminopimelate ligase, encoded by SF0082.
- UDP-N-acetyl-α-D-glucosamine + phosphoenolpyruvate -> UDP-N-acetyl-α-D-glucosamine-enolpyruvate + phosphate in the cytosol. UDP-N-acetylglucosamine 1-carboxyvinyltransferase, encoded by SF3229.
- H+ + NADPH + UDP-N-acetyl-α-D-glucosamine-enolpyruvate -> NADP+ + UDP-N-acetyl-α-D-muramate in the cytosol. UDP-N-acetylenolpyruvoylglucosamine reductase, encoded by SF4050.
- L-alanine + ATP + UDP-N-acetyl-α-D-muramate -> H+ + UDP-N-acetyl-α-D-muramoyl-L-alanine + phosphate + ADP in the cytosol. UDP-N-acetylmuramate--alanine ligase, encoded by SF0088.

Genes: SF0232, SF0089, SF2500, SF4049, SF0088, SF0085, SF0083, SF0082, SF3229, SF4050